Path2Models BMID000000140491: Butirosin and neomycin biosynthesis
Organism: Streptococcus pneumoniae serotype 2 (strain D39 / NCTC 7466)
2 reactions and 2 genes.
The model assigns no subsystems; reactions are grouped by the KEGG pathway of their KEGG reaction, so a group may be only a fragment of its pathway. Arrows are two-way because the pipeline did not curate directions.

- H(+) + beta-D-glucose 6-phosphate(2-) + ADP <-> ATP + D-glucopyranose in the intracellular. ATP:D-glucose 6-phosphotransferase (EC 2.7.1.1, 2.7.1.2), encoded by SPD_0580.
- 2 H(+) + flavin mononucleotide + NADPH <-> FMNH2 + NADP(+) in the intracellular. FMNH2:NADP+ oxidoreductase (EC 1.5.1.-, 1.5.1.29, 1.5.1.38, 1.5.1.39), encoded by MetaCyc_GIX6_1301_MONOMER.

Genes: SPD_0580, MetaCyc_GIX6_1301_MONOMER